Reactions with no subsystem in Bacillus methanolicus MGA3 (part 1 of 2)
Subsystem of KBase model GCF_000724485.1, a genome-scale metabolic model of Bacillus methanolicus MGA3. It holds 266 reactions and 204 genes.

1. FACOAL160(ISO) (rxn05250_c0), EC 6.2.1.3
   ATP + CoA + fa6 -> PPi + AMP + fa6coa  (cytosol)
   Genes: BMMGA3_RS12425 and BMMGA3_RS02425

2. isohexadecanoyl-1-acylglycerol-3-phosphate O-acyltransferase (rxn10219_c0), EC 2.3.1.51
   fa6coa + 1-isohexadecanoyl-sn-glycerol 3-phosphate -> CoA + H+ + 1,2-diisohexadecanoyl-sn-glycerol 3-phosphate  (cytosol)
   Genes: BMMGA3_RS10410

3. isohexadecanoyl-phosphatidate cytidylyltransferase (rxn10225_c0), EC 2.7.7.41
   CTP + 1,2-diisohexadecanoyl-sn-glycerol 3-phosphate <-> PPi + H+ + CDP-1,2-diisohexadecanoylglycerol  (cytosol)
   Genes: BMMGA3_RS06115

4. isohexadecanoyl-CDPdiacylglycerol-serine O-phosphatidyltransferase (rxn10231_c0), EC 2.7.8.8
   L-Serine + CDP-1,2-diisohexadecanoylglycerol -> CMP + 2 H+ + Diisohexadecanoylphosphatidylserine  (cytosol)
   Genes: BMMGA3_RS11695

5. isohexadecanoyl-phosphatidylserine decarboxylase (rxn10237_c0), EC 4.1.1.65
   2 H+ + Diisohexadecanoylphosphatidylserine <-> CO2 + Diisohexadecanoylphosphatidylethanolamine  (cytosol)
   Genes: BMMGA3_RS11690

6. isohexadecanoyl-CDPdiacylglycerol:sn-glycerol-3-phosphate 3-phosphatidyltransferase (rxn10264_c0), EC 2.7.8.5
   Glycerol-3-phosphate + CDP-1,2-diisohexadecanoylglycerol <-> CMP + Diisohexadecanoylphosphatidylglycerophosphate  (cytosol)
   Genes: BMMGA3_RS06310

7. isohexadecanoyl-Diacylglycerol kinase (rxn10258_c0), EC 2.7.1.107
   ATP + 1,2-Diisohexadecanoyl-sn-glycerol <-> ADP + 1,2-diisohexadecanoyl-sn-glycerol 3-phosphate  (cytosol)
   Genes: BMMGA3_RS11495

8. isohexadecanoyl-glycerol-3-phosphate O-acyltransferase (rxn10210_c0), EC 2.3.1.15
   Glycerol-3-phosphate + fa6coa -> CoA + 1-isohexadecanoyl-sn-glycerol 3-phosphate  (cytosol)
   Genes: BMMGA3_RS05780 and BMMGA3_RS01805 and BMMGA3_RS07430

9. 14-methyl-pentadecanoyl-ACP:[acyl-carrier-protein] transferase (rxn05456_c0), EC 2.3.1.0
   CoA + 2 H+ + 14-methyl-pentadecanoyl-ACP <-> fa6coa + ACP  (cytosol)
   Genes: BMMGA3_RS05785

10. [Acyl-carrier-protein] acetyltransferase (rxn05457_c0)
   CoA + Myristoyl-ACP <-> Myristoyl-CoA + ACP  (cytosol)
   Genes: BMMGA3_RS05785

11. myristoyl-glycerol-3-phosphate O-acyltransferase (rxn10203_c0), EC 2.3.1.15
   Glycerol-3-phosphate + Myristoyl-CoA -> CoA + 1-tetradecanoyl-sn-glycerol 3-phosphate  (cytosol)
   Genes: BMMGA3_RS05780 and BMMGA3_RS01805 and BMMGA3_RS07430

12. myristoyl-1-acylglycerol-3-phosphate O-acyltransferase (rxn10212_c0), EC 2.3.1.51
   H+ + Myristoyl-CoA + 1-tetradecanoyl-sn-glycerol 3-phosphate -> CoA + 1,2-ditetradecanoyl-sn-glycerol 3-phosphate  (cytosol)
   Genes: BMMGA3_RS10410

13. stearyl-ACP:[acyl-carrier-protein] transferase (rxn05459_c0), EC 2.3.1.3
   CoA + H+ + Octodecanoyl-ACP <-> strcoa + ACP  (cytosol)
   Genes: BMMGA3_RS05785

14. stearoyl-1-acylglycerol-3-phosphate O-acyltransferase (rxn10213_c0), EC 2.3.1.51
   H+ + strcoa + 1-octadecanoyl-sn-glycerol 3-phosphate -> CoA + 1,2-dioctadecanoyl-sn-glycerol 3-phosphate  (cytosol)
   Genes: BMMGA3_RS10410

15. 13-methyl-tetra-decanoyl-ACP:[acyl-carrier-protein] transferase (rxn05453_c0), EC 2.3.1.0
   CoA + 2 H+ + 13-methyl-tetra-decanoyl-ACP <-> fa3coa + ACP  (cytosol)
   Genes: BMMGA3_RS05785

16. isopentadecanoyl-glycerol-3-phosphate O-acyltransferase (rxn10208_c0), EC 2.3.1.15
   Glycerol-3-phosphate + fa3coa -> CoA + 1-isopentadecanoyl-sn-glycerol 3-phosphate  (cytosol)
   Genes: BMMGA3_RS05780 and BMMGA3_RS01805 and BMMGA3_RS07430

17. isopentadecanoyl-1-acylglycerol-3-phosphate O-acyltransferase (rxn10217_c0), EC 2.3.1.51
   fa3coa + 1-isopentadecanoyl-sn-glycerol 3-phosphate -> CoA + H+ + 1,2-diisopentadecanoyl-sn-glycerol 3-phosphate  (cytosol)
   Genes: BMMGA3_RS10410

18. isopentadecanoyl-Diacylglycerol kinase (rxn10256_c0), EC 2.7.1.107
   ATP + 1,2-Diisopentadecanoyl-sn-glycerol <-> ADP + 1,2-diisopentadecanoyl-sn-glycerol 3-phosphate  (cytosol)
   Genes: BMMGA3_RS11495

19. isopentadecanoyl-phosphatidate cytidylyltransferase (rxn10223_c0), EC 2.7.7.41
   CTP + 1,2-diisopentadecanoyl-sn-glycerol 3-phosphate <-> PPi + H+ + CDP-1,2-diisopentadecanoylglycerol  (cytosol)
   Genes: BMMGA3_RS06115

20. isopentadecanoyl-CDPdiacylglycerol:sn-glycerol-3-phosphate 3-phosphatidyltransferase (rxn10262_c0), EC 2.7.8.5
   Glycerol-3-phosphate + CDP-1,2-diisopentadecanoylglycerol <-> CMP + Diisopentadecanoylphosphatidylglycerophosphate  (cytosol)
   Genes: BMMGA3_RS06310

21. isopentadecanoyl-CDPdiacylglycerol-serine O-phosphatidyltransferase (rxn10229_c0), EC 2.7.8.8
   L-Serine + CDP-1,2-diisopentadecanoylglycerol -> CMP + 2 H+ + Diisopentadecanoylphosphatidylserine  (cytosol)
   Genes: BMMGA3_RS11695

22. isopentadecanoyl-phosphatidylserine decarboxylase (rxn10235_c0), EC 4.1.1.65
   2 H+ + Diisopentadecanoylphosphatidylserine <-> CO2 + Diisopentadecanoylphosphatidylethanolamine  (cytosol)
   Genes: BMMGA3_RS11690

23. 2-methylbutanoyl-CoA:[acyl-carrier-protein] transferase (rxn05358_c0), EC 2.3.1.0
   2-Methylbutyryl-CoA + ACP <-> CoA + H+ + 2-methylbutyryl-ACP  (cytosol)
   Genes: BMMGA3_RS05785

24. 4-methyl-3-oxo-hexanoyl-ACP:malonyl-[acyl-carrier-protein] C-acyltransferase (decarboxylating) (rxn05359_c0), EC 2.3.1.0
   Malonyl-acyl-carrierprotein- + 2-methylbutyryl-ACP -> CO2 + ACP + 4-methyl-3-oxo-hexanoyl-ACP  (cytosol)
   Genes: BMMGA3_RS04405 and BMMGA3_RS04410

25. 2-methylpropionyl-CoA:[acyl-carrier-protein] transferase (rxn05408_c0), EC 2.3.1.0
   Isobutyryl-CoA + ACP <-> CoA + H+ + isobutyryl-ACP  (cytosol)
   Genes: BMMGA3_RS05785

26. 2-methylpropionyl-ACP:malonyl-[acyl-carrier-protein] C-acyltransferase (decarboxylating) (rxn05409_c0), EC 2.3.1.0
   Malonyl-acyl-carrierprotein- + isobutyryl-ACP -> CO2 + ACP + 4-methyl-3-oxo-pentanoyl-ACP  (cytosol)
   Genes: BMMGA3_RS04405 and BMMGA3_RS04410

27. 14-methyl-hexa-decanoyl-ACP:[acyl-carrier-protein] transferase (rxn05452_c0), EC 2.3.1.0
   CoA + 2 H+ + 14-methyl-hexa-decanoyl-ACP <-> fa12coa + ACP  (cytosol)
   Genes: BMMGA3_RS05785

28. anteisoheptadecanoyl-1-acylglycerol-3-phosphate O-acyltransferase (rxn10215_c0), EC 2.3.1.51
   fa12coa + 1-anteisoheptadecanoyl-sn-glycerol 3-phosphate -> CoA + H+ + 1,2-dianteisoheptadecanoyl-sn-glycerol 3-phosphate  (cytosol)
   Genes: BMMGA3_RS10410

29. anteisoheptadecanoyl-Diacylglycerol kinase (rxn10254_c0), EC 2.7.1.107
   ATP + 1,2-Dianteisoheptadecanoyl-sn-glycerol <-> ADP + 1,2-dianteisoheptadecanoyl-sn-glycerol 3-phosphate  (cytosol)
   Genes: BMMGA3_RS11495

30. anteisoheptadecanoyl-phosphatidate cytidylyltransferase (rxn10221_c0), EC 2.7.7.41
   CTP + 1,2-dianteisoheptadecanoyl-sn-glycerol 3-phosphate <-> PPi + H+ + CDP-1,2-dianteisoheptadecanoylglycerol  (cytosol)
   Genes: BMMGA3_RS06115

31. anteisoheptadecanoyl-CDPdiacylglycerol-serine O-phosphatidyltransferase (rxn10227_c0), EC 2.7.8.8
   L-Serine + CDP-1,2-dianteisoheptadecanoylglycerol -> CMP + 2 H+ + Dianteisoheptadecanoylphosphatidylserine  (cytosol)
   Genes: BMMGA3_RS11695

32. anteisoheptadecanoyl-phosphatidylserine decarboxylase (rxn10233_c0), EC 4.1.1.65
   2 H+ + Dianteisoheptadecanoylphosphatidylserine <-> CO2 + Dianteisoheptadecanoylphosphatidylethanolamine  (cytosol)
   Genes: BMMGA3_RS11690

33. GramPositiveBiomass auto biomass (bio1_biomass)
   41.2914 ATP + 0.00793966 NAD + 0.00793966 NADP + 0.00793966 CoA + 0.00793966 FAD + 0.00793966 Pyridoxal phosphate + 0.00793966 S-Adenosyl-L-methionine + 0.261005 L-Glutamate + 0.00793966 Heme + 0.00793966 Mn2+ + 0.409331 Glycine + 0.00793966 Zn2+ + 0.267561 L-Alanine + 0.0424026 GTP + 0.323695 L-Lysine + 0.148326 L-Aspartate + 0.00793966 GSH + 0.00793966 Sulfate + 0.193398 L-Arginine + 0.0261242 CTP + 0.261005 L-Glutamine + 0.216753 L-Serine + 0.00793966 TPP + 0.00793966 Cu2+ + 0.113498 L-Methionine + 0.0282247 UTP + 0.00793966 Ca2+ + 0.0544956 L-Tryptophan + 0.176189 L-Phenylalanine + 41.257 H+ + 0.11104 L-Tyrosine + 0.056954 L-Cysteine + 0.00793966 Tetrahydrofolate + 0.00793966 Cl- + 0.34746 L-Leucine + 0.0165022 dATP + 0.00793966 Putrescine + 0.0819482 L-Histidine + 0.161028 L-Proline + 0.148326 L-Asparagine + 0.00793966 Co2+ + 0.307716 L-Valine + 0.186842 L-Threonine + 0.00793966 Calomide + 0.00793966 10-Formyltetrahydrofolate + 0.00793966 K+ + 0.00793966 Riboflavin + 0.0103743 dGTP + 0.00793966 Mg + 0.00793966 Spermidine + 0.270429 L-Isoleucine + 0.00793966 5-Methyltetrahydrofolate + 0.0103743 dCTP + 0.0165022 TTP + 0.00793966 Siroheme + 0.00180606 Bactoprenyl diphosphate + 0.00793966 Fe2+ + 0.00793966 fe3 + 0.00180606 tcam + 0.00793966 ACP + 0.00793966 2-Demethylmenaquinone 8 + 0.00793966 Menaquinone 8 + 0.00858713 phosphatidylethanolamine dioctadecanoyl + 0.00858713 Phosphatidylglycerol dioctadecanoyl + 0.00793966 Ubiquinone-8 + 0.00180606 Peptidoglycan polymer (n subunits) + 0.00180606 glycerol teichoic acid (n=45), linked, unsubstituted + 0.00180606 glycerol teichoic acid (n=45), linked, D-ala substituted + 0.00180606 glycerol teichoic acid (n=45), linked, glucose substituted + 0.00858713 Diisoheptadecanoylphosphatidylethanolamine + 0.00858713 Dianteisoheptadecanoylphosphatidylethanolamine + 0.00858713 Diisoheptadecanoylphosphatidylglycerol + 0.00858713 Dianteisoheptadecanoylphosphatidylglycerol + 0.00180606 Stearoyllipoteichoic acid (n=24), linked, unsubstituted + 0.00180606 Isoheptadecanoyllipoteichoic acid (n=24), linked, unsubstituted + 0.00180606 Anteisoheptadecanoyllipoteichoic acid (n=24), linked, unsubstituted + 0.00180606 Stearoyllipoteichoic acid (n=24), linked, glucose substituted + 0.00180606 Isoheptadecanoyllipoteichoic acid (n=24), linked, glucose substituted + 0.00180606 Anteisoheptadecanoyllipoteichoic acid (n=24), linked, glucose substituted + 0.00180606 Stearoyllipoteichoic acid (n=24), linked, N-acetyl-D-glucosamine + 0.00180606 Isoheptadecanoyllipoteichoic acid (n=24), linked, N-acetyl-D-glucosamine + 0.00180606 Anteisoheptadecanoyllipoteichoic acid (n=24), linked, N-acetyl-D-glucosamine + 0.00180606 Stearoyllipoteichoic acid (n=24), linked, D-alanine substituted + 0.00180606 Isoheptadecanoyllipoteichoic acid (n=24), linked, D-alanine substituted + 0.00180606 Anteisoheptadecanoyllipoteichoic acid (n=24), linked, D-alanine substituted + 0.00858713 Stearoylcardiolipin (B. subtilis) + 0.00858713 Isoheptadecanoylcardiolipin (B. subtilis) + 0.00858713 Anteisoheptadecanoylcardiolipin (B. subtilis) + Protein biosynthesis + DNA replication + RNA transcription -> 45.354 H2O + 41.257 ADP + 41.2491 Phosphate + 0.184899 PPi + 0.00793966 Dimethylbenzimidazole + 0.00793966 Cobinamide + Biomass + 0.00793966 apo-ACP + 0.00722423 Peptidoglycan polymer (n-1 subunits)  (cytosol)

34. Peptidoglycan subunit synthesis (rxn10199_c0)
   Undecaprenyl-diphospho-N-acetylmuramoyl--N-acetylglucosamine-L-ala-D-glu-meso-2-6-diaminopimeloyl-D-ala-D-ala + Peptidoglycan polymer (n-1 subunits) <-> Bactoprenyl diphosphate + Peptidoglycan polymer (n subunits)  (cytosol)
   Genes: BMMGA3_RS03835 and BMMGA3_RS15680 and BMMGA3_RS10135 and BMMGA3_RS03705

35. Teichoic acid (unsubstituted) export (rxn10194_c0), EC 3.6.3.40
   Prenol-45n teichoic acid + Peptidoglycan polymer (n-1 subunits) -> H+ + Undecaprenylphosphate + glycerol teichoic acid (n=45), linked, unsubstituted  (cytosol)

36. Teichoic acid (glucose substituted) export (rxn10195_c0), EC 3.6.3.40
   Prenol-45n teichoic acid-glucose substituted + Peptidoglycan polymer (n-1 subunits) -> H+ + Undecaprenylphosphate + glycerol teichoic acid (n=45), linked, glucose substituted  (cytosol)

37. Teichoic acid (D-alanine substituted) export (rxn10196_c0), EC 3.6.3.40
   Prenol-45n teichoic acid-alanine substituted + Peptidoglycan polymer (n-1 subunits) -> H+ + Undecaprenylphosphate + glycerol teichoic acid (n=45), linked, D-ala substituted  (cytosol)

38. anteisoheptadecanoyl-CDPdiacylglycerol:sn-glycerol-3-phosphate 3-phosphatidyltransferase (rxn10260_c0), EC 2.7.8.5
   Glycerol-3-phosphate + CDP-1,2-dianteisoheptadecanoylglycerol <-> CMP + Dianteisoheptadecanoylphosphatidylglycerophosphate  (cytosol)
   Genes: BMMGA3_RS06310

39. anteisoheptadecanoyl-Phosphatidylglycerophosphate phosphohydrolase (rxn10266_c0), EC 3.1.3.27
   H2O + Dianteisoheptadecanoylphosphatidylglycerophosphate -> Phosphate + H+ + Dianteisoheptadecanoylphosphatidylglycerol  (cytosol)

40. anteisoheptadecanoyl-cardiolipin synthase (rxn10338_c0)
   2 Dianteisoheptadecanoylphosphatidylglycerol <-> Glycerol + Anteisoheptadecanoylcardiolipin (B. subtilis)  (cytosol)
   Genes: BMMGA3_RS15650 and BMMGA3_RS04470

41. stearoyl-cardiolipin synthase (rxn10336_c0)
   2 Phosphatidylglycerol dioctadecanoyl <-> Glycerol + Stearoylcardiolipin (B. subtilis)  (cytosol)
   Genes: BMMGA3_RS04470 and BMMGA3_RS15650

42. isoheptadecanoyl-cardiolipin synthase (rxn10337_c0)
   2 Diisoheptadecanoylphosphatidylglycerol <-> Glycerol + Isoheptadecanoylcardiolipin (B. subtilis)  (cytosol)
   Genes: BMMGA3_RS04470 and BMMGA3_RS15650

43. myristoyl-cardiolipin synthase (rxn10335_c0)
   2 Phosphatidylglycerol ditetradecanoyl <-> Glycerol + Myristoylcardiolipin (B. subtilis)  (cytosol)
   Genes: BMMGA3_RS04470 and BMMGA3_RS15650

44. isohexadecanoyl-cardiolipin synthase (rxn10342_c0)
   2 Diisohexadecanoylphosphatidylglycerol <-> Glycerol + Isohexadecanoylcardiolipin (B. subtilis)  (cytosol)
   Genes: BMMGA3_RS15650 and BMMGA3_RS04470

45. isopentadecanoyl-cardiolipin synthase (rxn10340_c0)
   2 Diisopentadecanoylphosphatidylglycerol <-> Glycerol + Isopentadecanoylcardiolipin (B. subtilis)  (cytosol)
   Genes: BMMGA3_RS04470 and BMMGA3_RS15650

46. palmitoyl-cardiolipin synthase (rxn10334_c0)
   2 Phosphatidylglycerol dihexadecanoyl <-> Glycerol + Palmitoylcardiolipin (B. subtilis)  (cytosol)
   Genes: BMMGA3_RS15650 and BMMGA3_RS04470

47. isotetradecanoyl-cardiolipin synthase (rxn10339_c0)
   2 Diisotetradecanoylphosphatidylglycerol <-> Glycerol + Isotetradecanoylcardiolipin (B. subtilis)  (cytosol)
   Genes: BMMGA3_RS15650 and BMMGA3_RS04470

48. anteisopentadecanoyl-cardiolipin synthase (rxn10341_c0)
   2 Dianteisopentadecanoylphosphatidylglycerol <-> Glycerol + Anteisopentadecanoylcardiolipin (B. subtilis)  (cytosol)
   Genes: BMMGA3_RS04470 and BMMGA3_RS15650

49. anteisoheptadecanoyl-glycerol-3-phosphate O-acyltransferase (rxn10206_c0), EC 2.3.1.15
   Glycerol-3-phosphate + fa12coa -> CoA + 1-anteisoheptadecanoyl-sn-glycerol 3-phosphate  (cytosol)
   Genes: BMMGA3_RS05780 and BMMGA3_RS01805 and BMMGA3_RS07430

50. 12-methyl-tetra-decanoyl-ACP:[acyl-carrier-protein] transferase (rxn05451_c0), EC 2.3.1.0
   CoA + 2 H+ + 12-methyl-tetra-decanoyl-ACP <-> fa4coa + ACP  (cytosol)
   Genes: BMMGA3_RS05785

51. anteisopentadecanoyl-glycerol-3-phosphate O-acyltransferase (rxn10209_c0), EC 2.3.1.15
   Glycerol-3-phosphate + fa4coa -> CoA + 1-anteisopentadecanoyl-sn-glycerol 3-phosphate  (cytosol)
   Genes: BMMGA3_RS05780 and BMMGA3_RS01805 and BMMGA3_RS07430

52. anteisopentadecanoyl-1-acylglycerol-3-phosphate O-acyltransferase (rxn10218_c0), EC 2.3.1.51
   fa4coa + 1-anteisopentadecanoyl-sn-glycerol 3-phosphate -> CoA + H+ + 1,2-dianteisopentadecanoyl-sn-glycerol 3-phosphate  (cytosol)
   Genes: BMMGA3_RS10410

53. anteisopentadecanoyl-phosphatidate cytidylyltransferase (rxn10224_c0), EC 2.7.7.41
   CTP + 1,2-dianteisopentadecanoyl-sn-glycerol 3-phosphate <-> PPi + H+ + CDP-1,2-dianteisopentadecanoylglycerol  (cytosol)
   Genes: BMMGA3_RS06115

54. anteisopentadecanoyl-CDPdiacylglycerol-serine O-phosphatidyltransferase (rxn10230_c0), EC 2.7.8.8
   L-Serine + CDP-1,2-dianteisopentadecanoylglycerol -> CMP + 2 H+ + Dianteisopentadecanoylphosphatidylserine  (cytosol)
   Genes: BMMGA3_RS11695

55. anteisopentadecanoyl-phosphatidylserine decarboxylase (rxn10236_c0), EC 4.1.1.65
   2 H+ + Dianteisopentadecanoylphosphatidylserine <-> CO2 + Dianteisopentadecanoylphosphatidylethanolamine  (cytosol)
   Genes: BMMGA3_RS11690

56. anteisopentadecanoyl-CDPdiacylglycerol:sn-glycerol-3-phosphate 3-phosphatidyltransferase (rxn10263_c0), EC 2.7.8.5
   Glycerol-3-phosphate + CDP-1,2-dianteisopentadecanoylglycerol <-> CMP + Dianteisopentadecanoylphosphatidylglycerophosphate  (cytosol)
   Genes: BMMGA3_RS06310

57. anteisopentadecanoyl-Diacylglycerol kinase (rxn10257_c0), EC 2.7.1.107
   ATP + 1,2-Dianteisopentadecanoyl-sn-glycerol <-> ADP + 1,2-dianteisopentadecanoyl-sn-glycerol 3-phosphate  (cytosol)
   Genes: BMMGA3_RS11495

58. 12-methyl-tridecanoyl-ACP:[acyl-carrier-protein] transferase (rxn05455_c0), EC 2.3.1.0
   CoA + 2 H+ + 12-methyl-tridecanoyl-ACP <-> fa1coa + ACP  (cytosol)
   Genes: BMMGA3_RS05785

59. isotetradecanoyl-1-acylglycerol-3-phosphate O-acyltransferase (rxn10216_c0), EC 2.3.1.51
   fa1coa + 1-isotetradecanoyl-sn-glycerol 3-phosphate -> CoA + H+ + 1,2-diisotetradecanoyl-sn-glycerol 3-phosphate  (cytosol)
   Genes: BMMGA3_RS10410

60. isotetradecanoyl-phosphatidate cytidylyltransferase (rxn10222_c0), EC 2.7.7.41
   CTP + 1,2-diisotetradecanoyl-sn-glycerol 3-phosphate <-> PPi + H+ + CDP-1,2-diisotetradecanoylglycerol  (cytosol)
   Genes: BMMGA3_RS06115

61. isotetradecanoyl-CDPdiacylglycerol-serine O-phosphatidyltransferase (rxn10228_c0), EC 2.7.8.8
   L-Serine + CDP-1,2-diisotetradecanoylglycerol -> CMP + 2 H+ + Diisotetradecanoylphosphatidylserine  (cytosol)
   Genes: BMMGA3_RS11695

62. isotetradecanoyl-phosphatidylserine decarboxylase (rxn10234_c0), EC 4.1.1.65
   2 H+ + Diisotetradecanoylphosphatidylserine <-> CO2 + Diisotetradecanoylphosphatidylethanolamine  (cytosol)
   Genes: BMMGA3_RS11690

63. isotetradecanoyl-CDPdiacylglycerol:sn-glycerol-3-phosphate 3-phosphatidyltransferase (rxn10261_c0), EC 2.7.8.5
   Glycerol-3-phosphate + CDP-1,2-diisotetradecanoylglycerol <-> CMP + Diisotetradecanoylphosphatidylglycerophosphate  (cytosol)
   Genes: BMMGA3_RS06310

64. isotetradecanoyl-Diacylglycerol kinase (rxn10255_c0), EC 2.7.1.107
   ATP + 1,2-Diisotetradecanoyl-sn-glycerol <-> ADP + 1,2-diisotetradecanoyl-sn-glycerol 3-phosphate  (cytosol)
   Genes: BMMGA3_RS11495

65. isotetradecanoyl-glycerol-3-phosphate O-acyltransferase (rxn10207_c0), EC 2.3.1.15
   Glycerol-3-phosphate + fa1coa -> CoA + 1-isotetradecanoyl-sn-glycerol 3-phosphate  (cytosol)
   Genes: BMMGA3_RS05780 and BMMGA3_RS01805 and BMMGA3_RS07430

66. 15-methyl-hexa-decanoyl-ACP:[acyl-carrier-protein] transferase (rxn05454_c0), EC 2.3.1.0
   CoA + 2 H+ + 15-methyl-hexa-decanoyl-ACP <-> fa11coa + ACP  (cytosol)
   Genes: BMMGA3_RS05785

67. isoheptadecanoyl-glycerol-3-phosphate O-acyltransferase (rxn10205_c0), EC 2.3.1.15
   Glycerol-3-phosphate + fa11coa -> CoA + 1-isoheptadecanoyl-sn-glycerol 3-phosphate  (cytosol)
   Genes: BMMGA3_RS05780 and BMMGA3_RS01805 and BMMGA3_RS07430

68. isoheptadecanoyl-1-acylglycerol-3-phosphate O-acyltransferase (rxn10214_c0), EC 2.3.1.51
   fa11coa + 1-isoheptadecanoyl-sn-glycerol 3-phosphate -> CoA + H+ + 1,2-diisoheptadecanoyl-sn-glycerol 3-phosphate  (cytosol)
   Genes: BMMGA3_RS10410

69. isoheptadecanoyl-Diacylglycerol kinase (rxn10253_c0), EC 2.7.1.107
   ATP + 1,2-Diisoheptadecanoyl-sn-glycerol <-> ADP + 1,2-diisoheptadecanoyl-sn-glycerol 3-phosphate  (cytosol)
   Genes: BMMGA3_RS11495

70. isoheptadecanoyl-phosphatidate cytidylyltransferase (rxn10220_c0), EC 2.7.7.41
   CTP + 1,2-diisoheptadecanoyl-sn-glycerol 3-phosphate <-> PPi + H+ + CDP-1,2-diisoheptadecanoylglycerol  (cytosol)
   Genes: BMMGA3_RS06115

71. isoheptadecanoyl-CDPdiacylglycerol-serine O-phosphatidyltransferase (rxn10226_c0), EC 2.7.8.8
   L-Serine + CDP-1,2-diisoheptadecanoylglycerol -> CMP + 2 H+ + Diisoheptadecanoylphosphatidylserine  (cytosol)
   Genes: BMMGA3_RS11695

72. isoheptadecanoyl-phosphatidylserine decarboxylase (rxn10232_c0), EC 4.1.1.65
   2 H+ + Diisoheptadecanoylphosphatidylserine <-> CO2 + Diisoheptadecanoylphosphatidylethanolamine  (cytosol)
   Genes: BMMGA3_RS11690

73. isoheptadecanoyl-CDPdiacylglycerol:sn-glycerol-3-phosphate 3-phosphatidyltransferase (rxn10259_c0), EC 2.7.8.5
   Glycerol-3-phosphate + CDP-1,2-diisoheptadecanoylglycerol <-> CMP + Diisoheptadecanoylphosphatidylglycerophosphate  (cytosol)
   Genes: BMMGA3_RS06310

74. isoheptadecanoyl-Phosphatidylglycerophosphate phosphohydrolase (rxn10265_c0), EC 3.1.3.27
   H2O + Diisoheptadecanoylphosphatidylglycerophosphate -> Phosphate + H+ + Diisoheptadecanoylphosphatidylglycerol  (cytosol)

75. 3-methylbutanoyl-CoA:[acyl-carrier-protein] transferase (rxn05383_c0), EC 2.3.1.0
   Isovaleryl-CoA + ACP <-> CoA + H+ + isovaleryl-ACP  (cytosol)
   Genes: BMMGA3_RS05785

76. 3-methylbutanoyl-ACP:malonyl-[acyl-carrier-protein] C-acyltransferase (decarboxylating) (rxn05384_c0), EC 2.3.1.0
   Malonyl-acyl-carrierprotein- + isovaleryl-ACP -> CO2 + ACP + 5-methyl-3-oxo-hexanoyl-ACP  (cytosol)
   Genes: BMMGA3_RS04405 and BMMGA3_RS04410

77. 5-methyl-3-oxo-hexanoyl-ACP:NADP+ oxidoreductase (rxn05385_c0), EC 1.1.1.0
   NADPH + H+ + 5-methyl-3-oxo-hexanoyl-ACP <-> NADP + 5-methyl-3-hydroxy-hexanoyl-ACP  (cytosol)
   Genes: BMMGA3_RS07765 and BMMGA3_RS06290 and BMMGA3_RS05790 and BMMGA3_RS04990 and BMMGA3_RS09585

78. 5-methyl-3-hydroxy-hexanoyl-ACP hydro-lyase (rxn05386_c0), EC 4.2.1.0
   5-methyl-3-hydroxy-hexanoyl-ACP -> H2O + 5-methyl-trans-hex-2-enoyl-ACP  (cytosol)

79. 5-methyl-trans-hex-2-enoyl-ACP:NADP+ oxidoreductase (A-specific) (rxn05387_c0), EC 1.3.1.0
   NADPH + H+ + 5-methyl-trans-hex-2-enoyl-ACP -> NADP + 5-methyl-hexanoyl-ACP  (cytosol)
   Genes: BMMGA3_RS03355

80. 5-methyl-hexanoyl-ACP:malonyl-[acyl-carrier-protein] C-acyltransferase (decarboxylating) (rxn05388_c0), EC 2.3.1.0
   Malonyl-acyl-carrierprotein- + 5-methyl-hexanoyl-ACP -> CO2 + ACP + 7-methyl-3-oxo-octanoyl-ACP  (cytosol)
   Genes: BMMGA3_RS04405 and BMMGA3_RS04410

81. 7-methyl-3-oxo-octanoyl-ACP:NADP+ oxidoreductase (rxn05389_c0), EC 1.1.1.0
   NADPH + H+ + 7-methyl-3-oxo-octanoyl-ACP <-> NADP + 7-methyl-3-hydroxy-octanoyl-ACP  (cytosol)
   Genes: BMMGA3_RS07765 and BMMGA3_RS06290 and BMMGA3_RS05790 and BMMGA3_RS04990 and BMMGA3_RS09585

82. 7-methyl-3-hydroxy-octanoyl-ACP hydro-lyase (rxn05390_c0), EC 4.2.1.0
   7-methyl-3-hydroxy-octanoyl-ACP -> H2O + 7-methyl-trans-oct-2-enoyl-ACP  (cytosol)

83. 7-methyl-trans-oct-2-enoyl-ACP:NAD+ oxidoreductase (A-specific) (rxn05440_c0), EC 1.3.1.0
   NADH + H+ + 7-methyl-trans-oct-2-enoyl-ACP -> NAD + 7-methyl-octanoyl-ACP  (cytosol)
   Genes: BMMGA3_RS04535

84. 7-methyl-octanoyl-ACP:malonyl-[acyl-carrier-protein] C-acyltransferase (decarboxylating) (rxn05392_c0), EC 2.3.1.0
   Malonyl-acyl-carrierprotein- + 7-methyl-octanoyl-ACP -> CO2 + ACP + 9-methyl-3-oxo-decanoyl-ACP  (cytosol)
   Genes: BMMGA3_RS04405 and BMMGA3_RS04410

85. 9-methyl-3-oxo-decanoyl-ACP:NADP+ oxidoreductase (rxn05393_c0), EC 1.1.1.0
   NADPH + H+ + 9-methyl-3-oxo-decanoyl-ACP <-> NADP + 9-methyl-3-hydroxy-decanoyl-ACP  (cytosol)
   Genes: BMMGA3_RS07765 and BMMGA3_RS06290 and BMMGA3_RS05790 and BMMGA3_RS04990 and BMMGA3_RS09585

86. 9-methyl-3-hydroxy-decanoyl-ACP hydro-lyase (rxn05394_c0), EC 4.2.1.0
   9-methyl-3-hydroxy-decanoyl-ACP -> H2O + 9-methyl-trans-dec-2-enoyl-ACP  (cytosol)

87. 9-methyl-trans-dec-2-enoyl-ACP:NAD+ oxidoreductase (A-specific) (rxn05441_c0), EC 1.3.1.0
   NADH + H+ + 9-methyl-trans-dec-2-enoyl-ACP -> NAD + 9-methyl-decanoyl-ACP  (cytosol)
   Genes: BMMGA3_RS04535

88. 9-methyl-decanoyl-ACP:malonyl-[acyl-carrier-protein] C-acyltransferase (decarboxylating) (rxn05396_c0), EC 2.3.1.0
   Malonyl-acyl-carrierprotein- + 9-methyl-decanoyl-ACP -> CO2 + ACP + 11-methyl-3-oxo-dodecanoyl-ACP  (cytosol)
   Genes: BMMGA3_RS04405 and BMMGA3_RS04410

89. 11-methyl-3-oxo-dodecanoyl-ACP:NADP+ oxidoreductase (rxn05397_c0), EC 1.1.1.0
   NADPH + H+ + 11-methyl-3-oxo-dodecanoyl-ACP <-> NADP + 11-methyl-3-hydroxy-dodecanoyl-ACP  (cytosol)
   Genes: BMMGA3_RS07765 and BMMGA3_RS06290 and BMMGA3_RS04990 and BMMGA3_RS05790 and BMMGA3_RS09585

90. 11-methyl-3-hydroxy-dodecanoyl-ACP hydro-lyase (rxn05398_c0), EC 4.2.1.0
   11-methyl-3-hydroxy-dodecanoyl-ACP -> H2O + 11-methyl-trans-dodec-2-enoyl-ACP  (cytosol)

91. 11-methyl-trans-dodec-2-enoyl-ACP:NAD+ oxidoreductase (A-specific) (rxn05442_c0), EC 1.3.1.0
   NADH + H+ + 11-methyl-trans-dodec-2-enoyl-ACP -> NAD + 11-methyl-dodecanoyl-ACP  (cytosol)
   Genes: BMMGA3_RS04535

92. 11-methyl-dodecanoyl-ACP:malonyl-[acyl-carrier-protein] C-acyltransferase (decarboxylating) (rxn05400_c0), EC 2.3.1.0
   Malonyl-acyl-carrierprotein- + 11-methyl-dodecanoyl-ACP -> CO2 + ACP + 13-methyl-3-oxo-tetra-decanoyl-ACP  (cytosol)
   Genes: BMMGA3_RS04405 and BMMGA3_RS04410

93. 13-methyl-3-oxo-tetra-decanoyl-ACP:NADP+ oxidoreductase (rxn05401_c0), EC 1.1.1.0
   NADPH + H+ + 13-methyl-3-oxo-tetra-decanoyl-ACP <-> NADP + 13-methyl-3-hydroxy-tetra-decanoyl-ACP  (cytosol)
   Genes: BMMGA3_RS07765 and BMMGA3_RS06290 and BMMGA3_RS04990 and BMMGA3_RS05790 and BMMGA3_RS09585

94. 13-methyl-3-hydroxy-tetra-decanoyl-ACP hydro-lyase (rxn05402_c0), EC 4.2.1.0
   13-methyl-3-hydroxy-tetra-decanoyl-ACP -> H2O + 13-methyl-trans-tetra-dec-2-enoyl-ACP  (cytosol)

95. 13-methyl-trans-tetra-dec-2-enoyl-ACP:NAD+ oxidoreductase (A-specific) (rxn05443_c0), EC 1.3.1.0
   NADH + H+ + 13-methyl-trans-tetra-dec-2-enoyl-ACP -> NAD + 13-methyl-tetra-decanoyl-ACP  (cytosol)
   Genes: BMMGA3_RS04535

96. 13-methyl-tetra-decanoyl-ACP:malonyl-[acyl-carrier-protein] C-acyltransferase (decarboxylating) (rxn05404_c0), EC 2.3.1.0
   Malonyl-acyl-carrierprotein- + 13-methyl-tetra-decanoyl-ACP -> CO2 + ACP + 15-methyl-3-oxo-hexa-decanoyl-ACP  (cytosol)
   Genes: BMMGA3_RS04405 and BMMGA3_RS04410

97. 15-methyl-3-oxo-hexa-decanoyl-ACP:NADP+ oxidoreductase (rxn05405_c0), EC 1.1.1.0
   NADPH + H+ + 15-methyl-3-oxo-hexa-decanoyl-ACP <-> NADP + 15-methyl-3-hydroxy-hexa-decanoyl-ACP  (cytosol)
   Genes: BMMGA3_RS07765 and BMMGA3_RS06290 and BMMGA3_RS05790 and BMMGA3_RS04990 and BMMGA3_RS09585

98. 15-methyl-3-hydroxy-hexa-decanoyl-ACP hydro-lyase (rxn05406_c0), EC 4.2.1.0
   15-methyl-3-hydroxy-hexa-decanoyl-ACP -> H2O + 15-methyl-trans-hexa-dec-2-enoyl-ACP  (cytosol)

99. 15-methyl-trans-hexa-dec-2-enoyl-ACP:NADP+ oxidoreductase (A-specific) (rxn05407_c0), EC 1.3.1.0
   NADPH + H+ + 15-methyl-trans-hexa-dec-2-enoyl-ACP -> NADP + 15-methyl-hexa-decanoyl-ACP  (cytosol)
   Genes: BMMGA3_RS03355

100. 15-methyl-trans-hexa-dec-2-enoyl-ACP:NAD+ oxidoreductase (A-specific) (rxn05444_c0), EC 1.3.1.0
   NADH + H+ + 15-methyl-trans-hexa-dec-2-enoyl-ACP -> NAD + 15-methyl-hexa-decanoyl-ACP  (cytosol)
   Genes: BMMGA3_RS04535

101. 13-methyl-trans-tetra-dec-2-enoyl-ACP:NADP+ oxidoreductase (A-specific) (rxn05403_c0), EC 1.3.1.0
   NADPH + H+ + 13-methyl-trans-tetra-dec-2-enoyl-ACP -> NADP + 13-methyl-tetra-decanoyl-ACP  (cytosol)
   Genes: BMMGA3_RS03355

102. 11-methyl-trans-dodec-2-enoyl-ACP:NADP+ oxidoreductase (A-specific) (rxn05399_c0), EC 1.3.1.0
   NADPH + H+ + 11-methyl-trans-dodec-2-enoyl-ACP -> NADP + 11-methyl-dodecanoyl-ACP  (cytosol)
   Genes: BMMGA3_RS03355

103. 9-methyl-trans-dec-2-enoyl-ACP:NADP+ oxidoreductase (A-specific) (rxn05395_c0), EC 1.3.1.0
   NADPH + H+ + 9-methyl-trans-dec-2-enoyl-ACP -> NADP + 9-methyl-decanoyl-ACP  (cytosol)
   Genes: BMMGA3_RS03355

104. 7-methyl-trans-oct-2-enoyl-ACP:NADP+ oxidoreductase (A-specific) (rxn05391_c0), EC 1.3.1.0
   NADPH + H+ + 7-methyl-trans-oct-2-enoyl-ACP -> NADP + 7-methyl-octanoyl-ACP  (cytosol)
   Genes: BMMGA3_RS03355

105. 5-methyl-trans-hex-2-enoyl-ACP:NAD+ oxidoreductase (A-specific) (rxn05439_c0), EC 1.3.1.0
   NADH + H+ + 5-methyl-trans-hex-2-enoyl-ACP -> NAD + 5-methyl-hexanoyl-ACP  (cytosol)
   Genes: BMMGA3_RS04535

106. 4-methyl-3-oxo-pentanoyl-ACP:NADP+ oxidoreductase (rxn05410_c0), EC 1.1.1.0
   NADPH + H+ + 4-methyl-3-oxo-pentanoyl-ACP <-> NADP + 4-methyl-3-hydroxy-pentanoyl-ACP  (cytosol)
   Genes: BMMGA3_RS07765 and BMMGA3_RS06290 and BMMGA3_RS05790 and BMMGA3_RS04990 and BMMGA3_RS09585

107. 4-methyl-3-oxo-hexanoyl-ACP:NADP+ oxidoreductase (rxn05360_c0), EC 1.1.1.0
   NADPH + H+ + 4-methyl-3-oxo-hexanoyl-ACP <-> NADP + 4-methyl-3-hydroxy-hexanoyl-ACP  (cytosol)
   Genes: BMMGA3_RS07765 and BMMGA3_RS06290 and BMMGA3_RS05790 and BMMGA3_RS04990 and BMMGA3_RS09585

108. 4-methyl-3-hydroxy-hexanoyl-ACP hydro-lyase (rxn05361_c0), EC 4.2.1.0
   4-methyl-3-hydroxy-hexanoyl-ACP -> H2O + 4-methyl-trans-hex-2-enoyl-ACP  (cytosol)

109. 4-methyl-trans-hex-2-enoyl-ACP:NADP+ oxidoreductase (A-specific) (rxn05362_c0), EC 1.3.1.0
   NADPH + H+ + 4-methyl-trans-hex-2-enoyl-ACP -> NADP + 4-methyl-hexanoyl-ACP  (cytosol)
   Genes: BMMGA3_RS03355

110. 4-methyl-hexanoyl-ACP:malonyl-[acyl-carrier-protein] C-acyltransferase (decarboxylating) (rxn05363_c0), EC 2.3.1.0
   Malonyl-acyl-carrierprotein- + 4-methyl-hexanoyl-ACP -> CO2 + ACP + 6-methyl-3-oxo-octanoyl-ACP  (cytosol)
   Genes: BMMGA3_RS04405 and BMMGA3_RS04410

111. 6-methyl-3-oxo-octanoyl-ACP:NADP+ oxidoreductase (rxn05364_c0), EC 1.1.1.0
   NADPH + H+ + 6-methyl-3-oxo-octanoyl-ACP <-> NADP + 6-methyl-3-hydroxy-octanoyl-ACP  (cytosol)
   Genes: BMMGA3_RS07765 and BMMGA3_RS06290 and BMMGA3_RS05790 and BMMGA3_RS04990 and BMMGA3_RS09585

112. 6-methyl-3-hydroxy-octanoyl-ACP hydro-lyase (rxn05365_c0), EC 4.2.1.0
   6-methyl-3-hydroxy-octanoyl-ACP -> H2O + 6-methyl-trans-oct-2-enoyl-ACP  (cytosol)

113. 6-methyl-trans-oct-2-enoyl-ACP:NAD+ oxidoreductase (A-specific) (rxn05434_c0), EC 1.3.1.0
   NADH + H+ + 6-methyl-trans-oct-2-enoyl-ACP -> NAD + 6-methyl-octanoyl-ACP  (cytosol)
   Genes: BMMGA3_RS04535

114. 6-methyl-octanoyl-ACP:malonyl-[acyl-carrier-protein] C-acyltransferase (decarboxylating) (rxn05367_c0), EC 2.3.1.0
   Malonyl-acyl-carrierprotein- + 6-methyl-octanoyl-ACP -> CO2 + ACP + 8-methyl-3-oxo-decanoyl-ACP  (cytosol)
   Genes: BMMGA3_RS04405 and BMMGA3_RS04410

115. 8-methyl-3-oxo-decanoyl-ACP:NADP+ oxidoreductase (rxn05368_c0), EC 1.1.1.0
   NADPH + H+ + 8-methyl-3-oxo-decanoyl-ACP <-> NADP + 8-methyl-3-hydroxy-decanoyl-ACP  (cytosol)
   Genes: BMMGA3_RS07765 and BMMGA3_RS06290 and BMMGA3_RS05790 and BMMGA3_RS04990 and BMMGA3_RS09585

116. 8-methyl-3-hydroxy-decanoyl-ACP hydro-lyase (rxn05369_c0), EC 4.2.1.0
   8-methyl-3-hydroxy-decanoyl-ACP -> H2O + 8-methyl-trans-dec-2-enoyl-ACP  (cytosol)

117. 8-methyl-trans-dec-2-enoyl-ACP:NAD+ oxidoreductase (A-specific) (rxn05435_c0), EC 1.3.1.0
   NADH + H+ + 8-methyl-trans-dec-2-enoyl-ACP -> NAD + 8-methyl-decanoyl-ACP  (cytosol)
   Genes: BMMGA3_RS04535

118. 8-methyl-decanoyl-ACP:malonyl-[acyl-carrier-protein] C-acyltransferase (decarboxylating) (rxn05371_c0), EC 2.3.1.0
   Malonyl-acyl-carrierprotein- + 8-methyl-decanoyl-ACP -> CO2 + ACP + 10-methyl-3-oxo-dodecanoyl-ACP  (cytosol)
   Genes: BMMGA3_RS04405 and BMMGA3_RS04410

119. 10-methyl-3-oxo-dodecanoyl-ACP:NADP+ oxidoreductase (rxn05372_c0), EC 1.1.1.0
   NADPH + H+ + 10-methyl-3-oxo-dodecanoyl-ACP <-> NADP + 10-methyl-3-hydroxy-dodecanoyl-ACP  (cytosol)
   Genes: BMMGA3_RS07765 and BMMGA3_RS06290 and BMMGA3_RS04990 and BMMGA3_RS05790 and BMMGA3_RS09585

120. 10-methyl-3-hydroxy-dodecanoyl-ACP hydro-lyase (rxn05373_c0), EC 4.2.1.0
   10-methyl-3-hydroxy-dodecanoyl-ACP -> H2O + 10-methyl-trans-dodec-2-enoyl-ACP  (cytosol)

121. 10-methyl-trans-dodec-2-enoyl-ACP:NADP+ oxidoreductase (A-specific) (rxn05374_c0), EC 1.3.1.0
   NADPH + H+ + 10-methyl-trans-dodec-2-enoyl-ACP -> NADP + 10-methyl-dodecanoyl-ACP  (cytosol)
   Genes: BMMGA3_RS03355

122. 10-methyl-dodecanoyl-ACP:malonyl-[acyl-carrier-protein] C-acyltransferase (decarboxylating) (rxn05375_c0), EC 2.3.1.0
   Malonyl-acyl-carrierprotein- + 10-methyl-dodecanoyl-ACP -> CO2 + ACP + 12-methyl-3-oxo-tetra-decanoyl-ACP  (cytosol)
   Genes: BMMGA3_RS04405 and BMMGA3_RS04410

123. 12-methyl-3-oxo-tetra-decanoyl-ACP:NADP+ oxidoreductase (rxn05376_c0), EC 1.1.1.0
   NADPH + H+ + 12-methyl-3-oxo-tetra-decanoyl-ACP <-> NADP + 12-methyl-3-hydroxy-tetra-decanoyl-ACP  (cytosol)
   Genes: BMMGA3_RS07765 and BMMGA3_RS06290 and BMMGA3_RS04990 and BMMGA3_RS05790 and BMMGA3_RS09585

124. 12-methyl-3-hydroxy-tetra-decanoyl-ACP hydro-lyase (rxn05377_c0), EC 4.2.1.0
   12-methyl-3-hydroxy-tetra-decanoyl-ACP -> H2O + 12-methyl-trans-tetra-dec-2-enoyl-ACP  (cytosol)

125. 12-methyl-trans-tetra-dec-2-enoyl-ACP:NAD+ oxidoreductase (A-specific) (rxn05437_c0), EC 1.3.1.0
   NADH + H+ + 12-methyl-trans-tetra-dec-2-enoyl-ACP -> NAD + 12-methyl-tetra-decanoyl-ACP  (cytosol)
   Genes: BMMGA3_RS04535

126. 12-methyl-tetra-decanoyl-ACP:malonyl-[acyl-carrier-protein] C-acyltransferase (decarboxylating) (rxn05379_c0), EC 2.3.1.0
   Malonyl-acyl-carrierprotein- + 12-methyl-tetra-decanoyl-ACP -> CO2 + ACP + 14-methyl-3-oxo-hexa-decanoyl-ACP  (cytosol)
   Genes: BMMGA3_RS04405 and BMMGA3_RS04410

127. 14-methyl-3-oxo-hexa-decanoyl-ACP:NADP+ oxidoreductase (rxn05380_c0), EC 1.1.1.0
   NADPH + H+ + 14-methyl-3-oxo-hexa-decanoyl-ACP <-> NADP + 14-methyl-3-hydroxy-hexa-decanoyl-ACP  (cytosol)
   Genes: BMMGA3_RS07765 and BMMGA3_RS06290 and BMMGA3_RS05790 and BMMGA3_RS04990 and BMMGA3_RS09585

128. 14-methyl-3-hydroxy-hexa-decanoyl-ACP hydro-lyase (rxn05381_c0), EC 4.2.1.0
   14-methyl-3-hydroxy-hexa-decanoyl-ACP -> H2O + 14-methyl-trans-hexa-dec-2-enoyl-ACP  (cytosol)

129. 14-methyl-trans-hexa-dec-2-enoyl-ACP:NADP+ oxidoreductase (A-specific) (rxn05382_c0), EC 1.3.1.0
   NADPH + H+ + 14-methyl-trans-hexa-dec-2-enoyl-ACP -> NADP + 14-methyl-hexa-decanoyl-ACP  (cytosol)
   Genes: BMMGA3_RS03355

130. 14-methyl-trans-hexa-dec-2-enoyl-ACP:NAD+ oxidoreductase (A-specific) (rxn05438_c0), EC 1.3.1.0
   NADH + H+ + 14-methyl-trans-hexa-dec-2-enoyl-ACP -> NAD + 14-methyl-hexa-decanoyl-ACP  (cytosol)
   Genes: BMMGA3_RS04535

131. 12-methyl-trans-tetra-dec-2-enoyl-ACP:NADP+ oxidoreductase (A-specific) (rxn05378_c0), EC 1.3.1.0
   NADPH + H+ + 12-methyl-trans-tetra-dec-2-enoyl-ACP -> NADP + 12-methyl-tetra-decanoyl-ACP  (cytosol)
   Genes: BMMGA3_RS03355